Transport, extracellular in Micromonospora aurantiaca ATCC 27029 (part 2 of 2)
Subsystem of AGORA 1.03 Micromonospora aurantiaca ATCC 27029, a genome-scale metabolic model of Micromonospora aurantiaca ATCC 27029. It holds 145 reactions and 124 genes.

- ATP [cytosol] + Glycylproline [extracellular space] + H2O [cytosol] => ADP [cytosol] + Glycylproline [cytosol] + H+ [cytosol] + phosphate [cytosol]. Glycyl-L-proline transport via ABC system, encoded by (g.2745.peg.5527 or g.2745.peg.2772 or g.2745.peg.1739 or g.2745.peg.1466 or g.2745.peg.4809 or g.2745.peg.4739 or g.2745.peg.4990 or g.2745.peg.2297) or g.2745.peg.4599 or (g.2745.peg.4352 or g.2745.peg.4109 or g.2745.peg.4780 or g.2745.peg.4444 or g.2745.peg.2403 or g.2745.peg.5207 or g.2745.peg.2258) or (g.2745.peg.5066 or g.2745.peg.2709 or g.2745.peg.1209) or (g.2745.peg.5701 or g.2745.peg.4354 or g.2745.peg.4870 or g.2745.peg.4890).
- ATP [cytosol] + Glycyl-L-tyrosine [extracellular space] + H2O [cytosol] => ADP [cytosol] + Glycyl-L-tyrosine [cytosol] + H+ [cytosol] + phosphate [cytosol]. Glycyl-L-tyrosine transport via ABC system, encoded by (g.2745.peg.4739 or g.2745.peg.4990 or g.2745.peg.2297 or g.2745.peg.1739 or g.2745.peg.2772 or g.2745.peg.5527 or g.2745.peg.1466 or g.2745.peg.4809) or g.2745.peg.4599 or (g.2745.peg.4352 or g.2745.peg.4109 or g.2745.peg.4444 or g.2745.peg.4780 or g.2745.peg.5207 or g.2745.peg.2403 or g.2745.peg.2258) or (g.2745.peg.5066 or g.2745.peg.1209 or g.2745.peg.2709) or (g.2745.peg.5701 or g.2745.peg.4354 or g.2745.peg.4890 or g.2745.peg.4870).
- Glycine [extracellular space] + H+ [extracellular space] <=> Glycine [cytosol] + H+ [cytosol]. Glycine Reversible Transport via Proton Symport, no gene assigned.
- Reduced glutathione [extracellular space] => Reduced glutathione [cytosol]. glutathione transport, no gene assigned.
- Guanine [extracellular space] + H+ [extracellular space] => Guanine [cytosol] + H+ [cytosol]. guanine transport in via proton symport, no gene assigned.
- H2O [extracellular space] <=> H2O [cytosol]. H2O Transport via Diffusion, encoded by unknown gene.
- Hydrogen sulfide [extracellular space] <=> Hydrogen sulfide [cytosol]. h2s transport (diffusion), no gene assigned.
- ATP [cytosol] + H2O [cytosol] + Protoheme [extracellular space] => ADP [cytosol] + H+ [cytosol] + Protoheme [cytosol] + phosphate [cytosol]. Heme transport via ABC system (EC 3.6.3.41), no gene assigned.
- ATP [cytosol] + H2O [cytosol] + hexanesulfonate [extracellular space] => ADP [cytosol] + H+ [cytosol] + hexanesulfonate [cytosol] + phosphate [cytosol]. hexanesulfonate transport via ABC system, encoded by unknown genes and g.2745.peg.2698.
- H+ [cytosol] + histamium [cytosol] => H+ [extracellular space] + histamium [extracellular space]. Histamine transport out via proton symport, no gene assigned.
- H+ [extracellular space] + L-histidine [extracellular space] <=> H+ [cytosol] + L-histidine [cytosol]. L-histidine reversible transport via proton symport, no gene assigned.
- 3-(3-hydroxy-phenyl)propionate [extracellular space] + H+ [extracellular space] <=> 3-(3-hydroxy-phenyl)propionate [cytosol] + H+ [cytosol]. 3- (3-Hydroxyphenyl)Propionate Transport via Proton Symport, Reversible into Caco 2 Cells, no gene assigned.
- Hypoxanthine [extracellular space] <=> Hypoxanthine [cytosol]. Hypoxanthine Transport, encoded by g.2745.peg.4849.
- ATP [cytosol] + H2O [cytosol] + L-isoleucine [extracellular space] => ADP [cytosol] + H+ [cytosol] + L-isoleucine [cytosol] + phosphate [cytosol]. L-isoleucine transport via ABC system, encoded by (g.2745.peg.3641 or g.2745.peg.2988) or (g.2745.peg.1362 or g.2745.peg.5521 or g.2745.peg.3711) or (g.2745.peg.5003 or g.2745.peg.3858) or (g.2745.peg.5895 or g.2745.peg.3745 or g.2745.peg.2537) or (g.2745.peg.3455 or g.2745.peg.3755).
- H+ + Indolepyruvate <=> CO2 + indol-3-ylacetaldehyde in the cytosol. Indole-3-pyruvate decarboxylase (EC 4.1.1.43, 4.1.1.74), encoded by g.2745.peg.2805.
- ATP [cytosol] + H2O [cytosol] + Isethionic acid [extracellular space] => ADP [cytosol] + H+ [cytosol] + Isethionic acid [cytosol] + phosphate [cytosol]. isethionate transport via ABC system, encoded by unknown gene and g.2745.peg.2698 and unknown gene.
- ATP [cytosol] + H2O [cytosol] + Lactose [extracellular space] => ADP [cytosol] + H+ [cytosol] + Lactose [cytosol] + phosphate [cytosol]. lactose transport via ABC system (import), encoded by g.2745.peg.2390 and unknown gene and g.2745.peg.2967.
- L-cysteate(1-) [extracellular space] + ATP [cytosol] + H2O [cytosol] => L-cysteate(1-) [cytosol] + ADP [cytosol] + H+ [cytosol] + phosphate [cytosol]. L-cysteate transport via ABC system, encoded by unknown genes and g.2745.peg.2698.
- ATP [cytosol] + H2O [cytosol] + L-leucine [extracellular space] => ADP [cytosol] + H+ [cytosol] + L-leucine [cytosol] + phosphate [cytosol]. L-leucine transport via ABC system, encoded by (g.2745.peg.3641 or g.2745.peg.2988) or (g.2745.peg.5521 or g.2745.peg.1362 or g.2745.peg.3711) or (g.2745.peg.3858 or g.2745.peg.5003) or (g.2745.peg.2537 or g.2745.peg.5895 or g.2745.peg.3745) or (g.2745.peg.3755 or g.2745.peg.3455).
- L-kynurenine [extracellular space] + H+ [extracellular space] <=> L-kynurenine [cytosol] + H+ [cytosol]. L-kynurenine transport in via proton symport reversible, no gene assigned.
- H+ [extracellular space] + L-lysinium(1+) [extracellular space] <=> H+ [cytosol] + L-lysinium(1+) [cytosol]. L-lysine reversible transport via proton symport, no gene assigned.
- ATP [cytosol] + H2O [cytosol] + Maltohexaose [extracellular space] => ADP [cytosol] + H+ [cytosol] + Maltohexaose [cytosol] + phosphate [cytosol]. maltohexaose transport via ABC system, encoded by (g.2745.peg.2230 or g.2745.peg.6189) or g.2745.peg.6247 or g.2745.peg.4058 or (g.2745.peg.3146 or g.2745.peg.6318).
- ATP [cytosol] + H2O [cytosol] + maltotriose [extracellular space] => ADP [cytosol] + H+ [cytosol] + maltotriose [cytosol] + phosphate [cytosol]. Maltotriose transport via ABC system (EC 3.6.3), encoded by g.2745.peg.4058 and (g.2745.peg.6318 or g.2745.peg.3146) and (g.2745.peg.6189 or g.2745.peg.2230) and g.2745.peg.6247.
- ATP [cytosol] + H2O [cytosol] + Maltose [extracellular space] => ADP [cytosol] + H+ [cytosol] + Maltose [cytosol] + phosphate [cytosol]. maltose transport via ABC system (EC 3.6.3.19), encoded by g.2745.peg.4058 or (unknown gene and (g.2745.peg.3709 or g.2745.peg.3662) and unknown gene) or (g.2745.peg.2967 and g.2745.peg.2390 and unknown gene) or (g.2745.peg.6247 and (g.2745.peg.2230 or g.2745.peg.6189) and (g.2745.peg.6318 or g.2745.peg.3146)).
- ATP [cytosol] + H2O [cytosol] + Melibiose [extracellular space] => ADP [cytosol] + H+ [cytosol] + Melibiose [cytosol] + phosphate [cytosol]. melibiose transport via ABC system (import), no gene assigned.
- ATP [cytosol] + H2O [cytosol] + L-methionyl-L-alanine [extracellular space] => ADP [cytosol] + H+ [cytosol] + L-methionyl-L-alanine [cytosol] + phosphate [cytosol]. L-methionyl-L-alanine transport via ABC system, encoded by (g.2745.peg.4739 or g.2745.peg.4990 or g.2745.peg.2297 or g.2745.peg.1739 or g.2745.peg.2772 or g.2745.peg.5527 or g.2745.peg.4809 or g.2745.peg.1466) or g.2745.peg.4599 or (g.2745.peg.4109 or g.2745.peg.4352 or g.2745.peg.2258 or g.2745.peg.5207 or g.2745.peg.2403 or g.2745.peg.4444 or g.2745.peg.4780) or (g.2745.peg.5066 or g.2745.peg.2709 or g.2745.peg.1209) or (g.2745.peg.5701 or g.2745.peg.4354 or g.2745.peg.4870 or g.2745.peg.4890).
- L-Methionine Sulfoxide + Reduced thioredoxin <=> H2O + L-methionine + Oxidized thioredoxin in the cytosol. L-methionine-S-oxide reductase, reversible, encoded by g.2745.peg.6116.
- H+ [extracellular space] + L-methionine [extracellular space] <=> H+ [cytosol] + L-methionine [cytosol]. L-methionine reversible transport via proton symport, no gene assigned.
- Menaquinone 7 [extracellular space] => Menaquinone 7 [cytosol]. Menaquinone secretion (menaquinone 7), encoded by unknown gene.
- ATP [cytosol] + H2O [cytosol] + Mn2+ [extracellular space] => ADP [cytosol] + H+ [cytosol] + Mn2+ [cytosol] + phosphate [cytosol]. manganese transport via ABC system (EC 3.6.3.35), encoded by unknown gene and g.2745.peg.3983 and unknown genes.
- H+ [extracellular space] + Mn2+ [extracellular space] => H+ [cytosol] + Mn2+ [cytosol]. manganese transport in via proton symport, encoded by g.2745.peg.1489.
- ATP [cytosol] + H2O [cytosol] + 3-(n-Morpholino)Propanesulfonic Acid [extracellular space] => ADP [cytosol] + H+ [cytosol] + 3-(n-Morpholino)Propanesulfonic Acid [cytosol] + phosphate [cytosol]. MOPS transport via ABC system, encoded by unknown gene and g.2745.peg.2698 and unknown gene.
- ATP [cytosol] + H2O [cytosol] + methanesulfonate [extracellular space] => ADP [cytosol] + H+ [cytosol] + methanesulfonate [cytosol] + phosphate [cytosol]. methanesulfonate transport via ABC system (periplasm), encoded by unknown gene and g.2745.peg.2698 and unknown gene.
- H+ [cytosol] + Nicotinate [cytosol] <=> H+ [extracellular space] + Nicotinate [extracellular space]. Nicotinic acid transport by proton symport reversible, no gene assigned.
- H+ [extracellular space] + Sodium [cytosol] <=> H+ [cytosol] + Sodium [extracellular space]. Sodium Proton Antiporter (H:Na Is 1:1), encoded by (g.2745.peg.2276 or g.2745.peg.4368) or (g.2745.peg.1420 or g.2745.peg.1007 or g.2745.peg.791 or g.2745.peg.1902 or g.2745.peg.2960) or (unknown gene and (g.2745.peg.1007 or g.2745.peg.1420 or g.2745.peg.791 or g.2745.peg.2960 or g.2745.peg.1902)).
- Ammonium [extracellular space] <=> Ammonium [cytosol]. Transport of Ammonium ion, encoded by g.2745.peg.772 or g.2745.peg.3744.
- H+ [extracellular space] + Nitrite [extracellular space] <=> H+ [cytosol] + Nitrite [cytosol]. nitrite transport in via proton symport, reversible, encoded by g.2745.peg.4397 or g.2745.peg.3507.
- H+ [extracellular space] + Nitrate [extracellular space] => H+ [cytosol] + Nitrate [cytosol]. nitrate transport in via proton symport, encoded by g.2745.peg.4397 or g.2745.peg.3507.
- O2 [extracellular space] <=> O2 [cytosol]. O2 Transport (Diffusion), encoded by unknown gene.
- H+ [extracellular space] + octadecanoate (n-C18:0) [extracellular space] => H+ [cytosol] + octadecanoate (n-C18:0) [cytosol]. Octadecanoate transport via proton symport, encoded by unknown gene.
- H+ [extracellular space] + L-phenylalanine [extracellular space] <=> H+ [cytosol] + L-phenylalanine [cytosol]. L-phenylalanine reversible transport via proton symport, no gene assigned.
- ATP [cytosol] + H2O [cytosol] + phosphate [extracellular space] => ADP [cytosol] + H+ [cytosol] + 2 phosphate [cytosol]. phosphate transport via ABC system (EC 3.6.3.27), encoded by g.2745.peg.5776 and g.2745.peg.5449 and g.2745.peg.5716 and g.2745.peg.5615.
- H+ [extracellular space] + phosphate [extracellular space] <=> H+ [cytosol] + phosphate [cytosol]. Transport of Orthophosphate, encoded by g.2745.peg.5002.
- propionate [cytosol] => propionate [extracellular space]. propionate transporter, irreversible, no gene assigned.
- H+ [cytosol] + Diphosphate [cytosol] => H+ [extracellular space] + Diphosphate [extracellular space]. Diphosphate export via proton symport, encoded by g.2745.peg.5002.
- ATP [cytosol] + H2O [cytosol] + L-proline [extracellular space] => ADP [cytosol] + H+ [cytosol] + phosphate [cytosol] + L-proline [cytosol]. L-proline transport via ABC system, encoded by g.2745.peg.5766 or g.2745.peg.5779.
- H+ [extracellular space] + L-proline [extracellular space] <=> H+ [cytosol] + L-proline [cytosol]. L-Proline Reversible Transport via Proton Symport, no gene assigned.
- ATP [cytosol] + H2O [cytosol] + Putrescine [extracellular space] => ADP [cytosol] + H+ [cytosol] + phosphate [cytosol] + Putrescine [cytosol]. Putrescine-ABC transport (EC 3.6.3.31), encoded by unknown genes and g.2745.peg.3325 and g.2745.peg.6299 and g.2745.peg.6293 and g.2745.peg.6336 and unknown gene.
- ATP [cytosol] + H2O [cytosol] + Pyridoxamine [extracellular space] => ADP [cytosol] + H+ [cytosol] + phosphate [cytosol] + Pyridoxamine [cytosol]. Pyridoxamine transport via ECF transporter, no gene assigned.
- ATP [cytosol] + H2O [cytosol] + Pyridoxine [extracellular space] => ADP [cytosol] + H+ [cytosol] + phosphate [cytosol] + Pyridoxine [cytosol]. Pyridoxine transport via ECF transporter, no gene assigned.
- ATP [cytosol] + H2O [cytosol] + Pyridoxal [extracellular space] => ADP [cytosol] + H+ [cytosol] + phosphate [cytosol] + Pyridoxal [cytosol]. Pyridoxal transport via ECF transporter, no gene assigned.
- H+ [extracellular space] + L-serine [extracellular space] <=> H+ [cytosol] + L-serine [cytosol]. L-serine reversible transport via proton symport, no gene assigned.
- H+ [extracellular space] + sulfate [extracellular space] <=> H+ [cytosol] + sulfate [cytosol]. sulfate transport in via proton symport, encoded by g.2745.peg.989 or g.2745.peg.5711.
- ATP [cytosol] + H2O [cytosol] + Spermidine [extracellular space] => ADP [cytosol] + H+ [cytosol] + phosphate [cytosol] + Spermidine [cytosol]. spermidine transport via ABC system (EC 3.6.3.31), encoded by g.2745.peg.6293 and g.2745.peg.6336 and unknown genes and g.2745.peg.3325 and unknown gene and g.2745.peg.6299.
- H+ [cytosol] + serotonin(1+) [cytosol] => H+ [extracellular space] + serotonin(1+) [extracellular space]. Dopamine transport out via proton symport, no gene assigned.
- H+ [extracellular space] + Succinate [extracellular space] <=> H+ [cytosol] + Succinate [cytosol]. succinate transport via proton symport, no gene assigned.
- ATP [cytosol] + H2O [cytosol] + sulfoacetate [extracellular space] => ADP [cytosol] + H+ [cytosol] + phosphate [cytosol] + sulfoacetate [cytosol]. sulfoacetate transport via ABC system, encoded by g.2745.peg.2698 and unknown genes.
- ATP [cytosol] + H2O [cytosol] + Taurine [extracellular space] => ADP [cytosol] + H+ [cytosol] + phosphate [cytosol] + Taurine [cytosol]. taurine transport via ABC system (EC 3.6.3.36), encoded by unknown gene and g.2745.peg.2698 and unknown gene.
- ATP [cytosol] + H2O [cytosol] + Thiamin [extracellular space] => ADP [cytosol] + H+ [cytosol] + phosphate [cytosol] + Thiamin [cytosol]. thiamine transport via ABC system, encoded by g.2745.peg.4658 and g.2745.peg.4810 and unknown gene.
- H+ [extracellular space] + L-threonine [extracellular space] <=> H+ [cytosol] + L-threonine [cytosol]. L-threonine reversible transport via proton symport, no gene assigned.
- H+ [extracellular space] + L-tryptophan [extracellular space] <=> H+ [cytosol] + L-tryptophan [cytosol]. L-tryptophan reversible transport via proton symport, encoded by unknown gene.
- H+ [cytosol] + tryptaminium [cytosol] => H+ [extracellular space] + tryptaminium [extracellular space]. Tryptamine transport out via proton symport, no gene assigned.
- H+ [extracellular space] + tyraminium [extracellular space] <=> H+ [cytosol] + tyraminium [cytosol]. Tyramine transport in via proton symport reversible, no gene assigned.
- H+ [extracellular space] + L-tyrosine [extracellular space] <=> H+ [cytosol] + L-tyrosine [cytosol]. L-tyrosine reversible transport via proton symport, no gene assigned.
- H+ [extracellular space] + uracil [extracellular space] <=> H+ [cytosol] + uracil [cytosol]. uracil transport in via proton symport reversible, encoded by g.2745.peg.1770.
- Urea [extracellular space] <=> Urea [cytosol]. Urea Transport via Facilitate Diffusion, encoded by g.2745.peg.3568.
- ATP [cytosol] + H2O [cytosol] + L-valine [extracellular space] => ADP [cytosol] + H+ [cytosol] + phosphate [cytosol] + L-valine [cytosol]. L-valine transport via ABC system, encoded by (g.2745.peg.2988 or g.2745.peg.3641) or (g.2745.peg.3711 or g.2745.peg.1362 or g.2745.peg.5521) or (g.2745.peg.5003 or g.2745.peg.3858) or (g.2745.peg.5895 or g.2745.peg.3745 or g.2745.peg.2537) or (g.2745.peg.3755 or g.2745.peg.3455).
- H+ [extracellular space] + L-valine [extracellular space] <=> H+ [cytosol] + L-valine [cytosol]. L-valine reversible transport via proton symport, no gene assigned.
- ATP [cytosol] + H2O [cytosol] + aldehydo-D-xylose [extracellular space] => ADP [cytosol] + H+ [cytosol] + phosphate [cytosol] + aldehydo-D-xylose [cytosol]. D-xylose transport via ABC system, encoded by g.2745.peg.4611 and (g.2745.peg.4392 or g.2745.peg.1020) and g.2745.peg.4239.
- L-glutamate(1-) [extracellular space] + Sodium [extracellular space] => L-glutamate(1-) [cytosol] + Sodium [cytosol]. Major Facilitator (Mfs) Tcdb:2.A.18.6.3, encoded by g.2745.peg.181.
- Chloride [extracellular space] <=> Chloride [cytosol]. Major Facilitator(MFS) TCDB:2.A.1.14.6, encoded by unknown gene.
- Cadmium [cytosol] + H+ [extracellular space] + potassium [extracellular space] <=> Cadmium [extracellular space] + H+ [cytosol] + potassium [cytosol]. cadmium transport out via antiport, reversible, encoded by g.2745.peg.4971.
- potassium [extracellular space] <=> potassium [cytosol]. potassium transport via uniport reversible (facilitated diffusion), encoded by g.2745.peg.4110.
- H+ [extracellular space] + potassium [cytosol] => H+ [cytosol] + potassium [extracellular space]. potassium proton antiporter irreversible, encoded by g.2745.peg.5297 or (g.2745.peg.442 or g.2745.peg.5301 or g.2745.peg.650).
- ATP [cytosol] + H2O [cytosol] + potassium [extracellular space] => ADP [cytosol] + H+ [extracellular space] + potassium [cytosol] + phosphate [cytosol]. H+/K+ Gastric/Non-Gastric P-ATPase And ABC ATPase (EC 3.6.3.10, 3.6.3.12), encoded by g.2745.peg.5059 or g.2745.peg.5541 or g.2745.peg.5302.
- H+ [extracellular space] + potassium [extracellular space] + Zinc [cytosol] <=> H+ [cytosol] + potassium [cytosol] + Zinc [extracellular space]. Zinc transport out via antiport, encoded by g.2745.peg.4971.
- ATP [cytosol] + H2O [cytosol] + Zinc [extracellular space] => ADP [cytosol] + H+ [cytosol] + phosphate [cytosol] + Zinc [cytosol]. zinc transport via ABC system (EC 3.6.3.5), encoded by (g.2745.peg.4475 or g.2745.peg.3488) and g.2745.peg.4143 and (g.2745.peg.4277 or g.2745.peg.3152).
- ATP [cytosol] + H2O [cytosol] + magnesium [extracellular space] => ADP [cytosol] + H+ [cytosol] + magnesium [cytosol] + phosphate [cytosol]. magnesium transport via ABC system (EC 3.6.3.2), encoded by unknown gene.
- magnesium [cytosol] <=> magnesium [extracellular space]. magnesium transport in/out via permease (no H+), encoded by g.2745.peg.5366 or g.2745.peg.5938.
- ATP [cytosol] + H2O [cytosol] + D-ribose [cytosol] => ADP [cytosol] + H+ [cytosol] + phosphate [cytosol] + D-ribose [extracellular space]. D-ribose transport out via ABC system, encoded by (g.2745.peg.3510 or g.2745.peg.4634) and unknown gene and (g.2745.peg.2397 or g.2745.peg.3636 or g.2745.peg.5848 or g.2745.peg.2750) and unknown gene.
- ATP [cytosol] + H2O [cytosol] + D-ribose [extracellular space] => ADP [cytosol] + H+ [cytosol] + phosphate [cytosol] + D-ribose [cytosol]. D-ribose transport via ABC system (EC 3.6.3.17), encoded by unknown gene and (g.2745.peg.2750 or g.2745.peg.5848 or g.2745.peg.3636 or g.2745.peg.2397) and unknown gene and (g.2745.peg.4634 or g.2745.peg.3510).